Exchange/demand reaction in Streptococcus agalactiae GB00013
Subsystem of AGORA2 Streptococcus agalactiae GB00013, a genome-scale metabolic model of Streptococcus agalactiae GB00013, version 2.01. It holds 479 reactions and 123 genes.

- ATP + H2O => ADP + H+ + phosphate in the cytosol. Demand for ATP, Cytosolic, no gene assigned.
- => DNA replication in the cytosol. DNA replication, encoded by SAG0303_RS114225 and SAG0303_RS112350 and unknown gene and SAG0303_RS118070 and SAG0303_RS118170 and SAG0303_RS112140 and (SAG0303_RS112260 or WP_000221690.1) and SAG0303_RS116375 and (QOR44_RS07790 or SAG0303_RS112255) and (WP_000609586.1 or SAG0303_RS111730) and SAG0303_RS116660 and SAG0303_RS116750 and (SAG0303_RS113640 or SAG0303_RS117775) and SAG0303_RS116655 and (WP_000246611.1 or SAG0303_RS117410) and SAG0303_RS119300 and (WP_001152975.1 or SAG0303_RS117680) and SAG0303_RS118675 and unknown gene and SAG0303_RS118370 and (SAG0303_RS116370 or dnaA) and (QOR44_RS03030 or SAG0303_RS110975 or gyrB) and (WP_000734872.1 or SAG0303_RS112970).
- => Protein biosynthesis in the cytosol. Protein biosynthesis, encoded by SAG0303_RS115135 and SAG0303_RS111915 and SAG0303_RS115125 and SAG0303_RS115080 and SAG0303_RS113260 and SAG0303_RS120435 and SAG0303_RS111255 and SAG0303_RS116165 and SAG0303_RS119195 and (SAG0303_RS114230 or fmt) and SAG0303_RS115420 and SAG0303_RS115090 and SAG0303_RS115050 and SAG0303_RS115870 and SAG0303_RS115395 and unknown gene and SAG0303_RS112420 and SAG0303_RS114000 and SAG0303_RS118740 and SAG0303_RS116315 and SAG0303_RS119835 and SAG0303_RS115055 and SAG0303_RS115145 and SAG0303_RS115130 and SAG0303_RS115170 and SAG0303_RS117975 and SAG0303_RS115795 and SAG0303_RS111725 and (SAG0303_RS09260 or SAG0303_RS119840) and SAG0303_RS118550 and SAG0303_RS115100 and SAG0303_RS113250 and SAG0303_RS113585 and SAG0303_RS113185 and SAG0303_RS119150 and (SAG0303_RS116420 or WP_000282854.1) and unknown gene and SAG0303_RS115060 and SAG0303_RS119120 and SAG0303_RS116460 and SAG0303_RS113190 and SAG0303_RS111925 and SAG0303_RS111375 and SAG0303_RS119805 and SAG0303_RS111370 and SAG0303_RS115625 and SAG0303_RS115065 and SAG0303_RS115085 and SAG0303_RS112960 and SAG0303_RS115140 and SAG0303_RS119830 and SAG0303_RS115365 and SAG0303_RS119825 and SAG0303_RS115105 and SAG0303_RS115185 and SAG0303_RS117965 and SAG0303_RS114010 and SAG0303_RS118260 and SAG0303_RS119585 and SAG0303_RS116180 and SAG0303_RS115115 and SAG0303_RS119395 and SAG0303_RS115095 and SAG0303_RS117730 and SAG0303_RS113580 and SAG0303_RS111735 and SAG0303_RS115110 and SAG0303_RS114555 and SAG0303_RS112570 and SAG0303_RS115150 and SAG0303_RS115370 and SAG0303_RS111920 and SAG0303_RS115175 and SAG0303_RS115075 and SAG0303_RS115070 and (SAG0303_RS111450 or SAG0303_RS115120) and SAG0303_RS113310.
- => RNA transcription in the cytosol. RNA transcription, encoded by unknown genes and SAG0303_RS118695 and SAG0303_RS118680 and SAG0303_RS113335 and SAG0303_RS113400 and SAG0303_RS118700 and SAG0303_RS115180 and (SAG0303_RS114815 or WP_000754611.1) and SAG0303_RS115615 and SAG0303_RS115610 and (rpoD or SAG0303_RS112975) and SAG0303_RS114670.
Boundary reactions, cytosol, leaves the system: 5-deoxyribose; 5-Methylthio-D-ribose; Hydroquinone; Sodium; Biotin; 5-Deoxyadenosine; teichuronic acid (GlcA + GalNac, 45 repeating unit).
Boundary reactions, cytosol, both ways: 4,5-dihydroxy-2,3-pentanedione; Produced biomass; Peptidoglycan polymer (n-1 subunits); Sulfur.
Boundary reactions, extracellular space, both ways: 1-hydroxy S-ibuprofen; 1-hydroxy S-ibuprofen-glucuronide; 1-OH-midazolam-glucuronide; 1-OH-midazolam; meso-2,6-Diaminoheptanedioate; 2-hydroxy-atorvastatin-acid / ortho-hydroxy-atorvastatin acid; 2-hydroxy-atorvastatin-acyl-glucuronide; 2-hydroxy-atorvastatin-lactone / ortho-hydroxy-atorvastatin lactone; 2-hydroxy-atorvastatin-lactone-glucuronide; 2-hydroxy-S-ibuprofen; 2-hydroxy S-ibuprofen-glucuronide; 2-Hydroxycarbamazepine; 2-Hydroxy Carbamazepine Glucuronide; 2-Hydroxymetronidazole; 2-Hydroxymetronidazole Glucuronide; 3-hydroxy S-ibuprofen; 3-hydroxy S-ibuprofen-glucuronide; 3-methoxy-acetaminophen; 3-Hydroxycarbamazepine; 3-Hydroxy Carbamazepine Glucuronide; 3-Hydroxydesloratadine; 3-Hydroxydesloratadine Glucuronide; 3-Hydroxy N-Desethylamiodarone (3-Hydroxy_MDEA) (M8); 3-Hydroxy N-Desethylamiodarone Glucuronide (3-Hydroxy_MDEA_Glc) (M15); 3-Hydroxymorphinan; 3-Hydroxymorphinan O-Glucuronide; 4-Amino-5-hydroxymethyl-2-methylpyrimidine; 4-Dehydroxytempol; 4-Dehydroxytempol 1-O-Glucuronide; 4-OH-midazolam-glucuronide; 4-Hydroxydiclofenac; 4-Hydroxydiclofenac Glucuronide; 4-Hydroxybenzyl Ketoprofen; 4-Hydroxybenzyl Ketoprofen Glucuronide; 4-Hydroxy Levamisole (M1); 4-Hydroxy Levamisole Glucuronide; 4-Hydroxymethamphetamine; 4-Hydroxymethamphetamine Glucuronide; 4-Hydroxypropanolol; 4-Hydroxypropranolol Glucuronide; 4-Hydroxytriazolam; 4-Hydroxy Triazolam Glucuronide; 4-Hydroxyvoriconazole; 4-Hydroxyvoriconazole Glucuronide; 4-OH-midazolam; 5-Hydroxy-Sulfapyridine; 5-Hydroxy-Sulfapyridine-O-Glucuronide; 5-hydroxy-fluvastatin; 5-hydroxy-fluvastatin-glucuronide; 6-beta-OH-gliclazide; 6-beta-OH-gliclazide-glucuronide; 6-hydroxy-fluvastatin; 6-hydroxy-fluvastatin-glucuronide; 7-Aminoclonazepam; 7-beta-OH-gliclazide; 7-beta-OH-gliclazide-glucuronide; 7-hydroxy-Efavirenz; 7-hydroxy-Efavirenz Glucuronide; 8,14-Dihydroxyefavirenz; 8,14-Dihydroxyefavirenz Glucuronide; 8-hydroxy-Efavirenz; 8-hydroxy-Efavirenz Glucuronide; chenodeoxycholate; N-Hydroxylated Phenacetin; N-Hydroxylated Phenacetin Glucuronide; R-6-Hydroxywarfarin; R-6-Hydroxywarfarin Glucuronate; R-7-Hydroxywarfarin; R-7-Hydroxy Warfarin Glucuronate; R-8-Hydroxywarfarin; R-8-Hydroxywarfarin Glucuronate; S-4-Hydroxywarfarin; S-4-Hydroxywarfarin Glucuronate; S-6-Hydroxywarfarin; S-6-Hydroxywarfarin Glucuronate; Acetate; Acetyl 4-Aminobenzoylglycine; Acetyl 4-Aminobenzoylglycine Glucuronide; Acetaldehyde; N-acetyl-D-glucosamine; acetaminophen/ paracetamol; Acetaminophen Glucuronide; Acetaminophen glucuronide; N-acetylneuraminate; (R)-Acetoin; Adenine; Adenosylcobalamin; L-alanine; L-alanyl-L-aspartate; L-alanyl-L-glutamine; L-alanyl-L-glutamate; L-alanylglycine; L-alanyl-L-histidine; L-alanyl-L-leucine; L-alanyl-L-threonine; 4-Hydroxyalprazolam; 4-Hydroxyalprazolam Glucuronide; Alpha-Hydroxyalprazolam; Alpha-Hydroxyalprazolam Glucuronide; Desmethylalfentanil (AM14); Desmethylalfentanil Glucuronide (AM14 Glucuronide); AM1c (cyclosporine); AM1c-glucuronide (cyclosporine); N-(4-Hydroxyphenyl)Propanamide (AM5); N-(4-Hydroxyphenyl)Propanamide Glucuronide (AM5 Glucuronide); Desmethylnoralfentanil (AM6); Desmethylnoralfentanil Glucuronide (AM6 Glucuronide); Amiodarone; Carboxylamiodarone (M12); Carboxylamiodarone Glucuronide (M19); Amiodarone Glucuronide (M16); 4-Aminobenzoylglycine; 4-Aminobenzoylglycine Glucuronide; Oxidation Product Of M3 M6; Amantadine M6 Glucuronide; 7-Amino Nitrozepam; L-arabinose; Arbutin; L-arginine; Arsenobetaine; L-asparagine; L-aspartate; atorvastatin-acid; atorvastatin-acyl-glucuronide / G2; atorvastatin-ether-glucuronide -G1; atorvastatin-lactone; atorvastatin-lactone-ether-glucuronide / G3; (Bis-(P-Hydroxyphenyl)-Pyridyl-2-Methane; Bis-(P-Hydroxy-Phenyl)-Pyridyl-2-Methane Glucuronide; BILR 355; BILR M10; BILR M12; BILR M14; BILR M15; BILR M16; BILR M7; Bosentan; Bosentan Glucuronide; Biotin; benzoate; Benzoic Acid Glucuronide; calcium(2+); S-carboxy ibuprofen; S-carboxy ibuprofen glucuronide; Carbamazepine; Carbamazepine Glucuronide; Cadmium; CD6168; CD6168 Glucuronide; cellobiose.
Boundary reactions, extracellular space, both ways: L-cysteinylglycine; Chloramphenicol; Chloramphenicol 3-Glucuronide; Choline; Cholate; Choline sulfate; Citrate; Chloride; Celecoxib; Carboxycelecoxib; Carboxycelecoxib Glucuronide; Celecoxib Glucuronide; Clopidogrel Carboxylic Acid; Clopidogrel Acyl-Beta-D-Glucuronide; Carbon dioxide; Co2+; L-Carnitine; cerivastatin-M1; cerivastatin-M23; crotonobetaine; Cu2+; cerivastatin-M1-glucuronide; cerivastatin-M23-glucuronide; L-cysteine; Clonazepam; Deaminated Amiodarone (M5); Deaminated Amiodarone Glucuronide (M14); Diclofenac; Diclofenac Acyl Glucuronide; Di-N-Desethylamiodarone (DDEA); Di-N-Desethylamiodarone Glucuronide Conjugate (DDEA_Glc); Desmethylastemizole; Desmethylastemozole Glucuronide; Gemcitabine; 2,2-Difluorodeoxyuridine; glycochenodeoxycholate; 1,4-Dihydroxy-2-naphthoate; Diacetyl; Digoxin; Digoxin 16-Glucuronide; Deleobuvir; Deleobuvir Glucuronide; 5-O-Desmethyl Donepezil; 6-O-Desmethyldonepezil; Donepezil Metabolite M11; Donepezil Metabolite M12; Donepezil Metabolite M13; Donepezil Metabolite M14; Donepezil Metabolite M9; Etravarine Dihydroxylated (M4, M5, M6); Etravarine Dihydroxylated Glucuronide; Dihydroxyvoriconazole; Dihydroxyvoriconazole Glucuronide; 2-deoxy-D-ribose; Dextrorphan; Dextrorphan O-Glucuronide; Efavirenz; Efavirenz Glucuronide; Eltrombopag; Eltrombopag Glucuronide (M2); Eltrombopag M3 (Glucuronide Conjugate); Eltrombopag M4 (Glucuronide Conjugate); Estradiol c; 17beta-estradiol 3-glucosiduronic acid; Estriol c; 16-Glucuronide-estriol; Estrone cytosol; estrone 3-glucosiduronic acid; Ethanol; Ezetimibe; Ezetimibe Glucuronide; Fe2+; Fe3+; Ferrichrome; Folate; Formate; D-Fructose; fluvastatin; fluvstatin-glucuronide; des-isopropyl-dihydro-fluvastatin-tetranor; des-isopropyl-dihydro-fluvastatin-tetranor-glucuronide; D-Galactose; galactitol; D-Glucosamine; gamma-butyrobetaine; glycolaldehyde; glycocholate; glucuronide-conjugate of 3-methoxy-acetaminophen; D-glucose; D-glucuronate; L-glutamine; Galantamine; Galantamine Glucuronide; L-glutamate; Glycine; Glycyl-L-asparagine; Glycyl-L-aspartate; glycine betaine; Glycerol; Glycerol 3-phosphate; Gly-Cys; Glycyl-L-glutamine; Glycyl-L-glutamate; Glycylleucine; Glycyl-L-methionine; Glycylphenylalanine; Glycylproline; Glycyl-L-tyrosine; Gemfibrozil; Gemfibrozil 1-O-Beta-Glucuronide; Gemfibrozil M1 (4-Ring Hydroxylated Metabolite); Gemfibrozil M2 (Benzyl Alcohol Metabolite); Gemfibrozil M3 (Benzoic Acid Metabolite); M3 Glucuronide; M2 Glucuronide; M1 Glucuronide; glucuronide-thiomethyl-acetaminophen conjugate; proton; Water; Hydrogen sulfide; L-histidine; Hesperetin; Hesperetin 3,7-Diglucuronide; Hesperetin 3-O-Glucuronide (Aglycone Of Hesperidin); Hesperetin 3-O-Sulfate; Hesperetin 3-O-Glucuronide 7-Sulfate; Hesperetin 7-O-Glucuronide (Aglycone Of Hesperidin); Hesperetin 7-O-Sulfate; Hesperetin 7-O-Glucuronide 3-Sulfate; ibuprofen-S; ibuprofen acyl glucuronide; L-isoleucine; Indomethacin; Indomethacin Glucuronide; Indinavir; Indanyl Glucuronide M1; Isosorbide 5-Mononitrate; Isosorbide 5-Mononitrate 2-Beta-D-Glucuronide; potassium; Ketoprofen (2-(3-Benzoylphenyl)Propionic Acid); Ketoprofen Glucuronide; D-lactate; L-lactate; L-leucine; Losartan-E3174/ losartan-M6; Losartan; Losartan-N1-glucuronide; Losartan-M4 (glucuronide derivative); Losartan-N2-glucuronide / Losartan-M7; L-lysine.
Boundary reactions, extracellular space, both ways: Maltose; Maltohexaose; maltotriose; D-Mannose; Midazolam; Midazolam Glucuronide; Midazolam-Glucuronide; D-Methionine; L-methionine; L-methionyl-L-alanine; L-methionine-R-sulfoxide; L-Methionine Sulfoxide; magnesium; Misonidazole; Misonidazole Glucuronide; Mn2+; D-Mannitol; Menaquinone 7; Menaquinone 8; Morphine; Morphine 3-Glucuronide; Morphine 6-Glucuronide; Metronidazole; Metronidazole Beta-D-Glucuronide; Sodium; Nicotinate; Nitrosochloramphenicol; Ammonium; Nisoldipine (M5); Nisoldipine (M5) Glucuronide; Norverapamil; Norverapamil Glucuronide; Nitrazepam, Benzalin, Neozepam; O2; O-Desmethylepigalantamine; O-Desmethylepigalantamine Glucuronide; O-Desmethylgalantamine; O-Desmethylgalantamine Glucuronide; Etravarine Monohydroxylated (M1, M2, M3); Etravarine Monohydroxylated Glucuronide (M7); P-Hydroxyphenobarbital; Phenobarbital O-Glucuronide; Ornithine; L-phenylalanine; Protoheme; p-hydroxyphenylpropionic acid; 3-(3-Hydroxyphenyl)Propionate Glucuronide; Phenacetin Glucuronide; hydrogenphosphate; (R)-Pantothenate; L-proline; Probenecid; Probenecid Acyl Beta-D-Glucuronide; Prontosil; Prontosil Glucuronide; Propranolol; Propranolol Glucuronide; Paroxetine Mi; Paroxetine Mii; Paroxetine Mii Glucuronide; Paroxetine Mi Glucuronide; Putrescine; pitavastatin; pitavastatin-glucuronide; pullulan (n=1200 repeat units, alpha-1,4 and alph-1,6 bounds); pravastatin; pravastatin glucuronide; Ubiquinone-8; R406; Lactam N-Glucuronide Of R406; R529; Glucuronide R529; Regorafenib; regorafenib-N-ß-glucuronide; Repaglinide; Repaglinide Acyl-Beta-D-Glucuronide; D-ribose; Riboflavin; SKF 104557 (N-Despropyl Ropinirole); SKF 104557 Carbamyl Glucuronide; SKF 96990; SKF 96990 Glucuronide; Hydroxy Ropinirole; SKF 89124 Glucuronide; rosuvastatin; rosuvastatin-glucuronide; Salicin; Sb-611855 (Intermediate Of M3); Sb_Y (Intermediate Of M4); D-glucitol; SCH 488128; SCH 57871; SCH 57871 Glucuronide; L-serine; Nw 1689 (N-Dealkylated Safinamide); Nw 1689 Acyl Glucuronide; Sulfathiazole; Sulfathiazole Glucuronide; simvastatin-acyl-glucuronide; 2-Sulfamoylacetylphenol; 2-Sulfamoylacetylphenol Glucuronide; simvastatin dihydroxy acid form; SN-38; SN38 glucuronide; sulfate; Spermidine; Sulfinpyrazone; Sulfinpyrazone Glucuronide; Sulfinpyrazone Sulfone; Sulfinpyrazone Sulfone Glucuronide; Sitagliptin; Sitagliptin M3 (Ether Glucuronide Conjugate Of A Hydroxylated Derivative); Sitagliptin M4 (N-Carbomyl Glucuronide Conjugate); Succinate; Sucrose; N-(2-Methyl-3-Chlorophenyl)-Anthranilic Acid; Taurine; taurocholate; taurochenodeoxycholate; Troglitazone; Troglitazone Glucuronide; Thiamin; L-threonine; thiomethyl-sulphoxide-conjugate-acetaminophen; Tolfenamic Acid; Tolfenamic Acid 1A; Tolfenamic Acid 1B; Tolfenamic Acid 1X; Tolfenamic Acid 2; Tolfenamic Acid 2A; Tolfenamic Acid 3; Tolfenamic Acid 4; N-(2-Hydroxymethyl-3-Chlorophenyl)-Anthranilic Acid; N-(2-Hydroxymethyl-3-Chloro-4-Hydroxyphenyl)-Anthranilic Acid; N-(2-Formyl-3-Chlorophenyl) Anthranilic Acid; N-(2-Methyl-3- Chloro-4-Hydroxyphenyl)-Anthranilic Acid; Tolfenamic Acid M4A; N-(2-Methyl-3-Chloro-5-Hydroxyphenyl)-Anthranilic Acid; Tolfenamic Acid M5A; Tolfenamic Acid M5B; N-(2-Carboxy-3-Chlorophenyl)-Anthranilic Acid; N-(2-Methyl-3-Chloro-4-Metoxyphenyl)-Anthranilic Acid; Telmisartan; Telmisartan Glucuronide; thiomethyl-conjugate-acetaminophen; Tolcapone; Tolcapone N-Acetyl Amino Metabolite; Tolcapone N-Acetyl Amino Glucuronide; Tolcapone Amine Derivative; Tolcapone Amine Glucuronide.
Boundary reactions, extracellular space, both ways: Tolcapone 3-Beta-D-Glucuronide; Tempol 1-O-Glucuronide And 4-O-Glucoside; Tempol 4-O-Glucoside; Tempol 4-O-Glucuronide; Tempol Hydroxylamine; Trehalose; L-tryptophan; thiomethyl-sulphoxide-acetaminophen-glucuronide; L-tyrosine; uracil; Urea; L-valine; Xanthine; Zinc.

Genes: SAG0303_RS114225, SAG0303_RS112350, SAG0303_RS118070, SAG0303_RS118170, SAG0303_RS112140, SAG0303_RS112260, WP_000221690.1, SAG0303_RS116375, QOR44_RS07790, SAG0303_RS112255, WP_000609586.1, SAG0303_RS111730, SAG0303_RS116660, SAG0303_RS116750, SAG0303_RS113640, SAG0303_RS117775, SAG0303_RS116655, WP_000246611.1, SAG0303_RS117410, SAG0303_RS119300, WP_001152975.1, SAG0303_RS117680, SAG0303_RS118675, SAG0303_RS118370, SAG0303_RS116370, dnaA, QOR44_RS03030, SAG0303_RS110975, gyrB, WP_000734872.1, SAG0303_RS112970, SAG0303_RS115135, SAG0303_RS111915, SAG0303_RS115125, SAG0303_RS115080, SAG0303_RS113260, SAG0303_RS120435, SAG0303_RS111255, SAG0303_RS116165, SAG0303_RS119195, SAG0303_RS114230, fmt, SAG0303_RS115420, SAG0303_RS115090, SAG0303_RS115050, SAG0303_RS115870, SAG0303_RS115395, SAG0303_RS112420, SAG0303_RS114000, SAG0303_RS118740, SAG0303_RS116315, SAG0303_RS119835, SAG0303_RS115055, SAG0303_RS115145, SAG0303_RS115130, SAG0303_RS115170, SAG0303_RS117975, SAG0303_RS115795, SAG0303_RS111725, SAG0303_RS09260, SAG0303_RS119840, SAG0303_RS118550, SAG0303_RS115100, SAG0303_RS113250, SAG0303_RS113585, SAG0303_RS113185, SAG0303_RS119150, SAG0303_RS116420, WP_000282854.1, SAG0303_RS115060, SAG0303_RS119120, SAG0303_RS116460, SAG0303_RS113190, SAG0303_RS111925, SAG0303_RS111375, SAG0303_RS119805, SAG0303_RS111370, SAG0303_RS115625, SAG0303_RS115065, SAG0303_RS115085, SAG0303_RS112960, SAG0303_RS115140, SAG0303_RS119830, SAG0303_RS115365, SAG0303_RS119825, SAG0303_RS115105, SAG0303_RS115185, SAG0303_RS117965, SAG0303_RS114010, SAG0303_RS118260, SAG0303_RS119585, SAG0303_RS116180, SAG0303_RS115115, SAG0303_RS119395, SAG0303_RS115095, SAG0303_RS117730, SAG0303_RS113580, SAG0303_RS111735, SAG0303_RS115110, SAG0303_RS114555, SAG0303_RS112570, SAG0303_RS115150, SAG0303_RS115370, SAG0303_RS111920, SAG0303_RS115175, SAG0303_RS115075, SAG0303_RS115070, SAG0303_RS111450, SAG0303_RS115120, SAG0303_RS113310, SAG0303_RS118695, SAG0303_RS118680, SAG0303_RS113335, SAG0303_RS113400, SAG0303_RS118700, SAG0303_RS115180, SAG0303_RS114815, WP_000754611.1, SAG0303_RS115615, SAG0303_RS115610, rpoD, SAG0303_RS112975, SAG0303_RS114670